One subsystem of SRR22360838_bin.1 (ParkinsonLab/Chicken_microbiome), a genome-scale metabolic model of an organism or community that the file does not name: 12 reactions and 2 genes.

- H2O + Cys-Gly -> Glycine + L-Cysteine in the cytosol. L-cysteinylglycine dipeptidase (EC 3.4.13.18), encoded by k141_14630_1301_147 or k141_15459_2211_799. KEGG R00899; MetaNetX MNXR95828.
- H2O + Carnosine <-> beta-Alanine + L-Histidine in the cytosol. Nalpha-(beta-alanyl)-L-histidine hydrolase (EC 3.4.13.18), encoded by k141_15459_2211_799. KEGG R01166; MetaNetX MNXR106849.
- H2O + Homocarnosine <-> L-Histidine + GABA in the cytosol. alpha-Aminobutyryl histidine hydrolase (EC 3.4.13.18), encoded by k141_15459_2211_799. KEGG R01992; MetaNetX MNXR95133.
- H2O + L-alanine-L-glutamate <-> L-Glutamate + L-Alanine in the cytosol. L-alanyl-gamma-L-glutamate peptidase (EC 3.4.13.18), encoded by k141_15459_2211_799. MetaNetX MNXR101011.
- H2O + ala-L-asp-L -> L-Aspartate + L-Alanine in the cytosol. aminopeptidase (EC 3.4.13.18), encoded by k141_15459_2211_799. MetaNetX MNXR123344.
- H2O + Gly-Met -> L-Methionine + Glycine in the cytosol. aminopeptidase (EC 3.4.13.18), encoded by k141_15459_2211_799. MetaNetX MNXR123343.
- H2O + gly-asp-L -> L-Aspartate + Glycine in the cytosol. aminopeptidase (EC 3.4.13.18), encoded by k141_15459_2211_799. MetaNetX MNXR123354.
- H2O + Ala-Gln -> L-Glutamine + L-Alanine in the cytosol. aminopeptidase (EC 3.4.13.18), encoded by k141_15459_2211_799. MetaNetX MNXR123345.
- H2O + L-alanylglycine -> L-Alanine + Glycine in the cytosol. aminopeptidase (EC 3.4.13.18), encoded by k141_15459_2211_799. MetaNetX MNXR123346.
- H2O + Ala-His -> L-Alanine + L-Histidine in the cytosol. aminopeptidase (EC 3.4.13.18), encoded by k141_15459_2211_799. MetaNetX MNXR123347.
- H2O + Ala-Leu -> L-Alanine + L-Leucine in the cytosol. aminopeptidase (EC 3.4.13.18), encoded by k141_15459_2211_799. MetaNetX MNXR123348.
- H2O + Gly-Gln -> L-Glutamine + Glycine in the cytosol. aminopeptidase (EC 3.4.13.18), encoded by k141_15459_2211_799. MetaNetX MNXR123351.

Genes: k141_14630_1301_147, k141_15459_2211_799

Subsystem: muropeptide degradation